One subsystem of Path2Models BMID000000141730, a genome-scale metabolic model of Glaciecola nitratireducens (strain JCM 12485 / KCTC 12276 / FR1064): 10 reactions and 18 genes.
The model assigns no subsystems; reactions are grouped by the KEGG pathway of their KEGG reaction, so a group may be only a fragment of its pathway. Arrows are two-way because the pipeline did not curate directions.

- H(+) + 3-phospho-D-glycerate + ADP ⇌ D-glycerate + ATP in the intracellular. ATP:(R)-glycerate 3-phosphotransferase (EC 2.7.1.31), encoded by GNIT_1748.
- H2O + D-glyceraldehyde + NAD(+) ⇌ 2 H(+) + NADH(2-) + D-glycerate in the intracellular. D-Glyceraldehyde:NAD+ oxidoreductase (EC 1.2.1.3), encoded by MetaCyc_GJU2_627_MONOMER.
- CoA + a triacylglycerol ⇌ acyl-CoA + 1,2-diacyl-sn-glycerol in the intracellular. acyl-CoA:1,2-diacyl-sn-glycerol O-acyltransferase (EC 2.3.1.20), encoded by MetaCyc_GJU2_1288_MONOMER.
- H(+) + a 1,2-diacylglycerol-3-phosphate + ADP ⇌ ATP + 1,2-diacyl-sn-glycerol in the intracellular. ATP:1,2-diacylglycerol 3-phosphotransferase (EC 2.7.1.107), encoded by GNIT_0915 or GNIT_2624 or MetaCyc_GJU2_915_MONOMER or MetaCyc_GJU2_2624_MONOMER.
- 1,2-diacyl-sn-glycerol + phosphate ⇌ a 1,2-diacylglycerol-3-phosphate + H2O in the intracellular. 1,2-diacyl-sn-glycerol 3-phosphate phosphohydrolase (EC 3.1.3.4, 3.1.3.81), encoded by GNIT_0915 or GNIT_2624.
- a 1,2-diacylglycerol-3-phosphate + CoA ⇌ 1-acyl-sn-glycerol 3-phosphate + acyl-CoA in the intracellular. acyl-CoA:1-acyl-sn-glycerol-3-phosphate 2-O-acyltransferase (EC 2.3.1.51), encoded by GNIT_0863 or MetaCyc_GJU2_863_MONOMER.
- CoA + 1-acyl-sn-glycerol 3-phosphate ⇌ acyl-CoA + sn-glycerol 3-phosphate(2-) in the intracellular. acyl-CoA:sn-glycerol-3-phosphate 1-O-acyltransferase (EC 2.3.1.15), encoded by GNIT_1728 or GNIT_2820 or GNIT_3573 or MetaCyc_GJU2_1728_MONOMER or MetaCyc_GJU2_2820_MONOMER or MetaCyc_GJU2_3573_MONOMER.
- H(+) + sn-glycerol 3-phosphate(2-) + ADP ⇌ ATP + alditol in the intracellular. ATP:glycerol 3-phosphotransferase (EC 2.7.1.30), encoded by GNIT_1358 or MetaCyc_GJU2_1358_MONOMER.
- H2O + sn-glycerol 3-phosphate(2-) ⇌ alditol + phosphate in the intracellular. sn-glycerol-3-phosphate phosphohydrolase (EC 3.1.3.21), encoded by GNIT_1358.
- H2O + a monoacylglycerol ⇌ H(+) + fatty acid anion + alditol in the intracellular. 1-acylglycerol acylhydrolase (EC 3.1.1.23, 3.1.1.79), encoded by MetaCyc_GJU2_3285_MONOMER.

Genes: GNIT_1748, GNIT_0863, MetaCyc_GJU2_863_MONOMER, GNIT_1728, GNIT_2820, GNIT_3573, MetaCyc_GJU2_1728_MONOMER, MetaCyc_GJU2_2820_MONOMER, MetaCyc_GJU2_3573_MONOMER, GNIT_1358, MetaCyc_GJU2_1358_MONOMER, GNIT_0915, GNIT_2624, MetaCyc_GJU2_915_MONOMER, MetaCyc_GJU2_2624_MONOMER, MetaCyc_GJU2_1288_MONOMER, MetaCyc_GJU2_627_MONOMER, MetaCyc_GJU2_3285_MONOMER

Subsystem: Glycerolipid metabolism